EMBL GEMs Gordonibacter pamelaeae 7 10 1 b 7 10 1 bT: Oxidative Phosphorylation
Organism: Gordonibacter pamelaeae 7 10 1 b 7 10 1 bT
13 reactions and 9 genes.
The model file names no subsystems; reactions are grouped by the subsystem or pathway that their identifiers have in BiGG, VMH, KEGG or MetaCyc, so a group may be only a fragment of its pathway.

1. Cytochrome oxidase bd (ubiquinol-8: 2 protons) (CYTBD)
   2 H+ [cytosol] + 0.5 O2 [cytosol] + Ubiquinol-8 [cytosol] => H2O [cytosol] + Ubiquinone-8 [cytosol] + 2 H+ [extracellular space]

2. Formate dehydrogenase (quinone-8: 2 protons) (FDH2), EC 1.2.2.1
   Formate [cytosol] + 3 H+ [cytosol] + Ubiquinone-8 [cytosol] => CO2 [cytosol] + Ubiquinol-8 [cytosol] + 2 H+ [extracellular space]
   Genes: C1877_RS07280 [WP_015540506_1]

3. Formate dehydrogenase (quinone-8) (periplasm) (FDH4pp)
   2 H+ [cytosol] + Ubiquinone-8 [cytosol] + Formate [periplasm] => Ubiquinol-8 [cytosol] + CO2 [periplasm] + H+ [periplasm]
   Genes: C1877_RS06600 [WP_015540423_1] and WP_083809051.1

4. Formate Dehydrogenase (menaquinone-8) (periplasm) (FDH5pp)
   2 H+ [cytosol] + Menaquinone 8 [cytosol] + Formate [periplasm] => Menaquinol 8 [cytosol] + CO2 [periplasm] + H+ [periplasm]
   Genes: C1877_RS06600 [WP_015540423_1] and WP_083809051.1

5. Hydrogenase (ubiquinone-8: 2 protons) (HYD1)
   2 H+ [cytosol] + H2 [cytosol] + Ubiquinone-8 [cytosol] => Ubiquinol-8 [cytosol] + 2 H+ [extracellular space]
   Genes: C1877_RS03035 [WP_015539897_1] and WP_049784119.1

6. Hydrogenase (ubiquinone-8: 2 protons) (periplasm) (HYD1pp)
   2 H+ [cytosol] + H2 [cytosol] + Ubiquinone-8 [cytosol] => Ubiquinol-8 [cytosol] + 2 H+ [periplasm]
   Genes: (C1877_RS03035 [WP_015539897_1] and WP_049784119.1) or (C1877_RS13240 [WP_015539771_1] and C1877_RS03035 [WP_015539897_1] and nrfD [WP_041239341_1] and WP_049784119.1)

7. Hydrogenase (menaquinone8: 2 protons) (periplasm) (HYD2pp)
   2 H+ [cytosol] + H2 [cytosol] + Menaquinone 8 [cytosol] => Menaquinol 8 [cytosol] + 2 H+ [periplasm]
   Genes: (C1877_RS03035 [WP_015539897_1] and WP_049784119.1) or (C1877_RS13240 [WP_015539771_1] and C1877_RS03035 [WP_015539897_1] and nrfD [WP_041239341_1] and WP_049784119.1)

8. Tetrathionate Dehydrogenase ubiquinone 8  periplasm (TETDHpp3)
   Ubiquinol-8 [cytosol] + Tetrathionate [periplasm] => Ubiquinone-8 [cytosol] + 2 H+ [periplasm] + 2 Thiosulfate [periplasm]

9. Thiosulfate Dehydrogenase Demethylmenaquinol 8  periplasm (TSULDHpp2)
   2-Demethylmenaquinol 8 [cytosol] + 2 H+ [periplasm] + Thiosulfate [periplasm] => 2-Demethylmenaquinone 8 [cytosol] + 2 H+ [cytosol] + Hydrogen sulfide [periplasm] + Sulfite [periplasm]

10. Hydrogenase (Demethylmenaquinone-8: 2 protons) (HYD3), EC 1.18.99.1
   2-Demethylmenaquinone 8 [cytosol] + 2 H+ [cytosol] + H2 [cytosol] => 2-Demethylmenaquinol 8 [cytosol] + 2 H+ [extracellular space]
   Genes: C1877_RS03035 [WP_015539897_1] and WP_049784119.1

11. Tetrathionate Dehydrogenase Demethylmenaquinol 8 periplasm (TETDHpp2)
   2-Demethylmenaquinol 8 [cytosol] + Tetrathionate [periplasm] => 2-Demethylmenaquinone 8 [cytosol] + 2 H+ [periplasm] + 2 Thiosulfate [periplasm]

12. Hydrogenase (Demethylmenaquinone-8: 2 protons) (periplasm) (HYD3pp), EC 1.18.99.1
   2-Demethylmenaquinone 8 [cytosol] + 2 H+ [cytosol] + H2 [cytosol] => 2-Demethylmenaquinol 8 [cytosol] + 2 H+ [periplasm]
   Genes: (C1877_RS03035 [WP_015539897_1] and WP_049784119.1) or (C1877_RS13240 [WP_015539771_1] and C1877_RS03035 [WP_015539897_1] and nrfD [WP_041239341_1] and WP_049784119.1)

13. Thioredoxin reductase (NADPH) (TRDR), EC 1.8.1.9
   H+ + Nicotinamide adenine dinucleotide phosphate - reduced + Oxidized thioredoxin => Nicotinamide adenine dinucleotide phosphate + Reduced thioredoxin  (cytosol)
   Genes: trxB [WP_015538702_1] or C1877_RS02770 [WP_015539916_1]